76859.52 (emmamglass/Bacterial_Pathogens_GENRE_Database): Ascorbate and aldarate metabolism
Organism: Fusobacterium animalis
3 reactions and 3 genes.
The model file names no subsystems; reactions are grouped by the subsystem or pathway that their identifiers have in BiGG, VMH, KEGG or MetaCyc, so a group may be only a fragment of its pathway.
The model names genes by KEGG entries, such as sga:GALLO_2114. These are probably homologs, not this organism's own genes.

1. rxn07486 (rxn07486_c), EC 2.7.1.69
   L-Ascorbate + Protein N-pros-phosphohistidine <-> L-Ascorbate 6-phosphate + Protein histidine  (cytosol)
   Genes: sga:GALLO_2114

2. L-ascorbate 6-phosphate lactonase (rxn07492_c), EC 3.1.1.-
   H2O + L-Ascorbate 6-phosphate <-> 3-keto-L-gulonate-6-phosphate  (cytosol)
   Genes: plen:EIM92_01785

3. D-Glucuronolactone:NAD+ oxidoreductase (rxn02122_c), EC 1.2.1.3
   Glucurone + 2 H2O + NAD <-> D-Glucarate + NADH + 3 H+  (cytosol)
   Genes: fus:HMPREF0409_00162

Genes: sga:GALLO_2114, fus:HMPREF0409_00162, plen:EIM92_01785